Drug metabolism in Homo sapiens (part 2 of 2)
Subsystem of ecModel (SysBioChalmers/EnzymeConstrained_humanModels), a genome-scale metabolic model of Homo sapiens. It holds 264 reactions and 28 genes.

reaction | equation | compartment | EC | gene rule | PMID
exit of cerivastatin-M1 into hepatic vein | cerivastatin-M1 [cytosol] => cerivastatin-M1 [extracellular] | several | - | - | -
exit of cerivastatin-M1 into hepatic vein (reversible) | cerivastatin-M1 [extracellular] => cerivastatin-M1 [cytosol] | several | - | - | -
efflux of cerivastatin-M1 into bile | ATP [cytosol] + H2O [cytosol] + cerivastatin-M1 [cytosol] => ADP [cytosol] + H+ [cytosol] + Pi [cytosol] + cerivastatin-M1 [extracellular] | several | - | ABCG2 | -
efflux of cerivastatin by P-gp or BCRP from the enterocytes into lumen | ATP [cytosol] + H2O [cytosol] + cerivastatin [cytosol] => ADP [cytosol] + H+ [cytosol] + Pi [cytosol] + cerivastatin [extracellular] | several | 3.6.3.44 | ABCG2 | -
cerivastatin uptake by enterocytes | cerivastatin [extracellular] => cerivastatin [cytosol] | several | - | - | -
cerivastatin uptake by enterocytes (reversible) | cerivastatin [cytosol] => cerivastatin [extracellular] | several | - | - | -
efflux of cerivastatin-M23 into bile | ATP [cytosol] + H2O [cytosol] + cerivastatin-M23 [cytosol] => ADP [cytosol] + H+ [cytosol] + Pi [cytosol] + cerivastatin-M23 [extracellular] | several | - | ABCG2 | -
exit of cerivastatin-M23 into hepatic vein (reversible) | cerivastatin-M23 [extracellular] => cerivastatin-M23 [cytosol] | several | - | - | -
exit of cerivastatin-M23 into hepatic vein | cerivastatin-M23 [cytosol] => cerivastatin-M23 [extracellular] | several | - | - | -
efflux of cerivastatin-M24 into bile | ATP [cytosol] + H2O [cytosol] + cerivastatin-M24 [cytosol] => ADP [cytosol] + H+ [cytosol] + Pi [cytosol] + cerivastatin-M24 [extracellular] | several | - | ABCG2 | -
exit of cerivastatin-M24 into hepatic vein (reversible) | cerivastatin-M24 [extracellular] => cerivastatin-M24 [cytosol] | several | - | - | -
exit of cerivastatin-M24 into hepatic vein | cerivastatin-M24 [cytosol] => cerivastatin-M24 [extracellular] | several | - | - | -
uptake of cyclosporine by the enterocytes | cyclosporine [extracellular] => cyclosporine [cytosol] | several | - | - | -
CSAitr | cyclosporine [cytosol] => cyclosporine [endoplasmic reticulum] | several | - | - | -
CSAitr (reversible) | cyclosporine [endoplasmic reticulum] => cyclosporine [cytosol] | several | - | - | -
uptake of cyclosporine by the enterocytes (reversible) | cyclosporine [cytosol] => cyclosporine [extracellular] | several | - | - | -
oxidation of cyclosporine to AM1 in hepatocytes (No1) | H+ [endoplasmic reticulum] + NADPH [endoplasmic reticulum] + O2 [endoplasmic reticulum] + cyclosporine [endoplasmic reticulum] + 2.1786e-05 prot_P20815 [extracellular] => H2O [endoplasmic reticulum] + NADP+ [endoplasmic reticulum] + AM1 (cyclosporine) [endoplasmic reticulum] | several | - | CYP3A5 | -
alternative pathway for formation of AM19 from AM1 in hepatocytes (No1) | H+ [endoplasmic reticulum] + NADPH [endoplasmic reticulum] + O2 [endoplasmic reticulum] + AM1 (cyclosporine) [endoplasmic reticulum] + 2.1786e-05 prot_P20815 [extracellular] => H2O [endoplasmic reticulum] + NADP+ [endoplasmic reticulum] + AM19 (cyclosporine) [endoplasmic reticulum] | several | - | CYP3A5 | -
oxidation of cyclosporine to AM9 in hepatocytes (No1) | H+ [endoplasmic reticulum] + NADPH [endoplasmic reticulum] + O2 [endoplasmic reticulum] + cyclosporine [endoplasmic reticulum] + 2.1786e-05 prot_P20815 [extracellular] => H2O [endoplasmic reticulum] + NADP+ [endoplasmic reticulum] + AM9 (cyclosporine) [endoplasmic reticulum] | several | - | CYP3A5 | -
efflux of desacyl dehydro-pravastatin into bile | ATP [cytosol] + H2O [cytosol] + desacyl dehydro-pravastatin [cytosol] => ADP [cytosol] + H+ [cytosol] + Pi [cytosol] + desacyl dehydro-pravastatin [extracellular] | several | - | ABCG2 | -
exit of desacyl dehydro-pravastatin into hepatic vein (reversible) | desacyl dehydro-pravastatin [extracellular] => desacyl dehydro-pravastatin [cytosol] | several | - | - | -
exit of desacyl dehydro-pravastatin into hepatic vein | desacyl dehydro-pravastatin [cytosol] => desacyl dehydro-pravastatin [extracellular] | several | - | - | -
passive diffusion of ibuprofen_R | ibuprofen-R [extracellular] => ibuprofen-R [cytosol] | several | - | - | -
passive diffusion of ibuprofen_R (reversible) | ibuprofen-R [cytosol] => ibuprofen-R [extracellular] | several | - | - | -
thioesterification of ibuprofen_R in hepatocytes (No1) | ATP [cytosol] + CoA [cytosol] + ibuprofen-R [cytosol] + 0.0095785 prot_P33121 [extracellular] => AMP [cytosol] + PPi [cytosol] + ibuprofen-CoA-R form [cytosol] | several | - | ACSL1 | -
chiral conversion of R to S form of iburpofen in hepatocytes (No1) | ibuprofen-CoA-R form [cytosol] + 4.5612e-06 prot_Q9UHK6 [extracellular] => ibuprofen-CoA-S form [cytosol] | several | - | AMACR | -
hydrolysis of ibuprofen-CoA in hepatocytes (arm) | H2O + ibuprofen-CoA-S form => pmet_IBUP_SACOT2 | cytosol | - | ACOT8 or ACOT2 or ACOT11 | -
hydrolysis of ibuprofen-CoA in hepatocytes (No1) | 1.5964e-07 prot_O14734 [extracellular] + pmet_IBUP_SACOT2 [cytosol] => CoA [cytosol] + H+ [cytosol] + ibuprofen-S [cytosol] | several | - | ACOT8 | -
hydrolysis of ibuprofen-CoA in hepatocytes (No2) | 8.4175e-07 prot_P49753 [extracellular] + pmet_IBUP_SACOT2 [cytosol] => CoA [cytosol] + H+ [cytosol] + ibuprofen-S [cytosol] | several | - | ACOT2 | -
hydrolysis of ibuprofen-CoA in hepatocytes (No3) | 1.5964e-07 prot_Q8WXI4 [extracellular] + pmet_IBUP_SACOT2 [cytosol] => CoA [cytosol] + H+ [cytosol] + ibuprofen-S [cytosol] | several | - | ACOT11 | -
chiral conversion of R to S form of iburpofen in hepatocytes (reversible) (No1) | ibuprofen-CoA-S form [cytosol] + 4.5612e-06 prot_Q9UHK6 [extracellular] => ibuprofen-CoA-R form [cytosol] | several | - | AMACR | -
uptake of losartan via antiport into enterocytes | chloride [cytosol] + Losartan [extracellular] => chloride [extracellular] + Losartan [cytosol] | several | - | - | -
LSTNitr | Losartan [cytosol] => Losartan [endoplasmic reticulum] | several | - | - | -
LSTNitr (reversible) | Losartan [endoplasmic reticulum] => Losartan [cytosol] | several | - | - | -
uptake of losartan via antiport into enterocytes (reversible) | chloride [extracellular] + Losartan [cytosol] => chloride [cytosol] + Losartan [extracellular] | several | - | - | -
formation of losartan-N1-glucuronide in hepatocytes (No1) | UDP-glucuronate [endoplasmic reticulum] + Losartan [endoplasmic reticulum] + 1.9399e-07 prot_Q9HAW8 [extracellular] => UDP [endoplasmic reticulum] + Losartan-N1-glucuronide [endoplasmic reticulum] | several | - | UGT1A10 | -
glucuronidation of losartan to losartan-M7/Losartan-N2-glucuronide in hepatocytes (arm) | UDP-glucuronate + Losartan => pmet_LSTNM7hr | endoplasmic reticulum | - | UGT1A1 or UGT1A10 or UGT1A4 | -
glucuronidation of losartan to losartan-M7/Losartan-N2-glucuronide in hepatocytes (No1) | 1.9399e-07 prot_P22309 [extracellular] + pmet_LSTNM7hr [endoplasmic reticulum] => UDP [endoplasmic reticulum] + Losartan-N2-glucuronide / Losartan-M7 [endoplasmic reticulum] | several | - | UGT1A1 | -
glucuronidation of losartan to losartan-M7/Losartan-N2-glucuronide in hepatocytes (No2) | 1.9399e-07 prot_Q9HAW8 [extracellular] + pmet_LSTNM7hr [endoplasmic reticulum] => UDP [endoplasmic reticulum] + Losartan-N2-glucuronide / Losartan-M7 [endoplasmic reticulum] | several | - | UGT1A10 | -
glucuronidation of losartan to losartan-M7/Losartan-N2-glucuronide in hepatocytes (No3) | 1.9399e-07 prot_P22310 [extracellular] + pmet_LSTNM7hr [endoplasmic reticulum] => UDP [endoplasmic reticulum] + Losartan-N2-glucuronide / Losartan-M7 [endoplasmic reticulum] | several | - | UGT1A4 | -
uptake of lovastatin by enterocytes | lovastatin lactone form [extracellular] => lovastatin lactone form [cytosol] | several | - | - | -
LVSTitr | lovastatin lactone form [cytosol] => lovastatin lactone form [endoplasmic reticulum] | several | - | - | -
LVSTitr (reversible) | lovastatin lactone form [endoplasmic reticulum] => lovastatin lactone form [cytosol] | several | - | - | -
uptake of lovastatin by enterocytes (reversible) | lovastatin lactone form [cytosol] => lovastatin lactone form [extracellular] | several | - | - | -
conversion of pro-durg lovastatin to active hydroxyacid form in hepatocytes (No1) | H2O [cytosol] + lovastatin lactone form [cytosol] + 2.2011e-08 prot_Q15166 [extracellular] => H+ [cytosol] + lovastatin-hydroxyacid form [cytosol] | several | - | PON3 | -
LVSTACIDitr | lovastatin-hydroxyacid form [cytosol] => lovastatin-hydroxyacid form [endoplasmic reticulum] | several | - | - | -
LVSTACIDitr (reversible) | lovastatin-hydroxyacid form [endoplasmic reticulum] => lovastatin-hydroxyacid form [cytosol] | several | - | - | -
hydroxylation of lovastatin-hydroxyacid form to 6-beta-hydroxy-lovastatin-acid form (No1) | H+ [endoplasmic reticulum] + NADPH [endoplasmic reticulum] + O2 [endoplasmic reticulum] + lovastatin-hydroxyacid form [endoplasmic reticulum] + 2.1786e-05 prot_P20815 [extracellular] => H2O [endoplasmic reticulum] + NADP+ [endoplasmic reticulum] + 6'-beta-hydroxy-lovastatin-acid form [endoplasmic reticulum] | several | - | CYP3A5 | -
hydroxylation of lovastatin-hydroxyacid form to 6-beta-hydroxy-lovastatin-acid form (No1) | H+ [endoplasmic reticulum] + NADPH [endoplasmic reticulum] + O2 [endoplasmic reticulum] + lovastatin-hydroxyacid form [endoplasmic reticulum] + 2.1786e-05 prot_P20815 [extracellular] => 2 H2O [endoplasmic reticulum] + NADP+ [endoplasmic reticulum] + 6'-exomethylene-lovastatin-acid form [endoplasmic reticulum] | several | - | CYP3A5 | -
oxidation of lovastatin to 3-hydroxy-lovastatin in hepatocytes (No1) | H+ [endoplasmic reticulum] + NADPH [endoplasmic reticulum] + O2 [endoplasmic reticulum] + lovastatin lactone form [endoplasmic reticulum] + 2.1786e-05 prot_P20815 [extracellular] => H2O [endoplasmic reticulum] + NADP+ [endoplasmic reticulum] + 3''-hydroxy-lovastatin lactone form [endoplasmic reticulum] | several | - | CYP3A5 | -
3HLVSTitr | 3''-hydroxy-lovastatin lactone form [endoplasmic reticulum] => 3''-hydroxy-lovastatin lactone form [cytosol] | several | - | - | -
3HLVSTitr (reversible) | 3''-hydroxy-lovastatin lactone form [cytosol] => 3''-hydroxy-lovastatin lactone form [endoplasmic reticulum] | several | - | - | -
conversion of 3-hydroxy-lovastatin lactone to acid form (No1) | H2O [cytosol] + 3''-hydroxy-lovastatin lactone form [cytosol] + 2.2011e-08 prot_Q15166 [extracellular] => H+ [cytosol] + 3''-hydroxy-lovastatin acid form [cytosol] | several | - | PON3 | -
oxidation of lovastatin to 6-beta-hydroxy-lovastatin in hepatocytes (No1) | H+ [endoplasmic reticulum] + NADPH [endoplasmic reticulum] + O2 [endoplasmic reticulum] + lovastatin lactone form [endoplasmic reticulum] + 2.1786e-05 prot_P20815 [extracellular] => H2O [endoplasmic reticulum] + NADP+ [endoplasmic reticulum] + 6'-beta-hydroxy-lovastatin lactone form [endoplasmic reticulum] | several | - | CYP3A5 | -
6HLVSTitr | 6'-beta-hydroxy-lovastatin lactone form [endoplasmic reticulum] => 6'-beta-hydroxy-lovastatin lactone form [cytosol] | several | - | - | -
6HLVSTitr (reversible) | 6'-beta-hydroxy-lovastatin lactone form [cytosol] => 6'-beta-hydroxy-lovastatin lactone form [endoplasmic reticulum] | several | - | - | -
conversion of lactone form of 6-beta-hydroxy-lovastatin to acid form (No1) | H2O [cytosol] + 6'-beta-hydroxy-lovastatin lactone form [cytosol] + 2.2011e-08 prot_Q15166 [extracellular] => H+ [cytosol] + 6'-beta-hydroxy-lovastatin-acid form [cytosol] | several | - | PON3 | -
oxidation of lovastatin to 6-exomethylene-lovastatin in hepatocytes (No1) | H+ [endoplasmic reticulum] + NADPH [endoplasmic reticulum] + O2 [endoplasmic reticulum] + lovastatin lactone form [endoplasmic reticulum] + 2.1786e-05 prot_P20815 [extracellular] => 2 H2O [endoplasmic reticulum] + NADP+ [endoplasmic reticulum] + 6'-exomethylene-lovastatin lactone form [endoplasmic reticulum] | several | - | CYP3A5 | -
6MELVSTitr | 6'-exomethylene-lovastatin lactone form [endoplasmic reticulum] => 6'-exomethylene-lovastatin lactone form [cytosol] | several | - | - | -
6MELVSTitr (reversible) | 6'-exomethylene-lovastatin lactone form [cytosol] => 6'-exomethylene-lovastatin lactone form [endoplasmic reticulum] | several | - | - | -
conversion of lactone form of 6-exomethylene-lovastatin to acid form (No1) | H2O [cytosol] + 6'-exomethylene-lovastatin lactone form [cytosol] + 2.2011e-08 prot_Q15166 [extracellular] => H+ [cytosol] + 6'-exomethylene-lovastatin-acid form [cytosol] | several | - | PON3 | -
uptake of midazolam by enterocytes | Midazolam [extracellular] => Midazolam [cytosol] | several | - | - | -
MDZitr | Midazolam [cytosol] => Midazolam [endoplasmic reticulum] | several | - | - | -
MDZitr (reversible) | Midazolam [endoplasmic reticulum] => Midazolam [cytosol] | several | - | - | -
uptake of midazolam by enterocytes (reversible) | Midazolam [cytosol] => Midazolam [extracellular] | several | - | - | -
oxidation of midazolam to 1-OH-midazolam in hepatocytes (No1) | H+ [endoplasmic reticulum] + NADPH [endoplasmic reticulum] + O2 [endoplasmic reticulum] + Midazolam [endoplasmic reticulum] + 2.1786e-05 prot_P20815 [extracellular] => H2O [endoplasmic reticulum] + NADP+ [endoplasmic reticulum] + 1'-OH-midazolam [endoplasmic reticulum] | several | - | CYP3A5 | -
oxidation of 1-OH-midazolam to 1,4-Dihydroxy-midazolam in hepatocytes (No1) | H+ [endoplasmic reticulum] + NADPH [endoplasmic reticulum] + O2 [endoplasmic reticulum] + 1'-OH-midazolam [endoplasmic reticulum] + 2.1786e-05 prot_P20815 [extracellular] => H2O [endoplasmic reticulum] + NADP+ [endoplasmic reticulum] + 1,4-Dihydroxy-midazolam [endoplasmic reticulum] | several | - | CYP3A5 | -
glucuronidation of 1-OH-midazolam in enterocytes (No1) | UDP-glucuronate [endoplasmic reticulum] + 1'-OH-midazolam [endoplasmic reticulum] + 1.9399e-07 prot_P22310 [extracellular] => H+ [endoplasmic reticulum] + UDP [endoplasmic reticulum] + 1'-OH-midazolam-glucuronide [endoplasmic reticulum] | several | - | UGT1A4 | -
oxidation of midazolam to 4-OH-midazolam in hepatocytes (No1) | H+ [endoplasmic reticulum] + NADPH [endoplasmic reticulum] + O2 [endoplasmic reticulum] + Midazolam [endoplasmic reticulum] + 2.1786e-05 prot_P20815 [extracellular] => H2O [endoplasmic reticulum] + NADP+ [endoplasmic reticulum] + 4-OH-midazolam [endoplasmic reticulum] | several | - | CYP3A5 | -
oxidation of 4-OH-midazolam to 1,4-Dihydroxy-midazolam in hepatocytes (No1) | H+ [endoplasmic reticulum] + NADPH [endoplasmic reticulum] + O2 [endoplasmic reticulum] + 4-OH-midazolam [endoplasmic reticulum] + 2.1786e-05 prot_P20815 [extracellular] => H2O [endoplasmic reticulum] + NADP+ [endoplasmic reticulum] + 1,4-Dihydroxy-midazolam [endoplasmic reticulum] | several | - | CYP3A5 | -
glucuronidation of 4-OH-midazolam in enterocytes (No1) | UDP-glucuronate [endoplasmic reticulum] + 4-OH-midazolam [endoplasmic reticulum] + 1.9399e-07 prot_P22310 [extracellular] => H+ [endoplasmic reticulum] + UDP [endoplasmic reticulum] + 4-OH-midazolam-glucuronide [endoplasmic reticulum] | several | - | UGT1A4 | -
efflux of acetaminophen-mercapturate-conjugate from enterocytes into portal blood | ATP [cytosol] + H2O [cytosol] + acetaminophen-mercapturate-conjugate/N-acetyl-cysteine-acetaminophen [cytosol] => ADP [cytosol] + H+ [cytosol] + Pi [cytosol] + acetaminophen-mercapturate-conjugate/N-acetyl-cysteine-acetaminophen [extracellular] | several | - | ABCC3 | -
uptake of acetaminophen-mercapturate-conjugate by the hepatocytes | ATP [cytosol] + H2O [cytosol] + acetaminophen-mercapturate-conjugate/N-acetyl-cysteine-acetaminophen [extracellular] => ADP [cytosol] + H+ [cytosol] + Pi [cytosol] + acetaminophen-mercapturate-conjugate/N-acetyl-cysteine-acetaminophen [cytosol] | several | - | ABCC3 | -
exit of acid metabolite of nifedipine into portal vein | acid metabolite of nifedipine [cytosol] => acid metabolite of nifedipine [extracellular] | several | - | - | -
exit of acid metabolite of nifedipine into portal vein (reversible) | acid metabolite of nifedipine [extracellular] => acid metabolite of nifedipine [cytosol] | several | - | - | -
NFDACitr (reversible) | acid metabolite of nifedipine [cytosol] => acid metabolite of nifedipine [endoplasmic reticulum] | several | - | - | -
NFDACitr | acid metabolite of nifedipine [endoplasmic reticulum] => acid metabolite of nifedipine [cytosol] | several | - | - | -
oxidation of acid metabolite of nifedipine in hepatocytes (No1) | H+ [endoplasmic reticulum] + NADPH [endoplasmic reticulum] + O2 [endoplasmic reticulum] + acid metabolite of nifedipine [endoplasmic reticulum] + 2.1786e-05 prot_P20815 [extracellular] => H2O [endoplasmic reticulum] + NADP+ [endoplasmic reticulum] + hydroxy metabolite of nifedipine [endoplasmic reticulum] | several | - | CYP3A5 | -
spontaneous conversion of glucuronide to lactone form of pitavastatin in hepatocytes | pitavastatin-glucuronide => 2 glucuronate + pitavastatin-lactone | endoplasmic reticulum | - | - | -
hydrolysis of latone to free acid form of pitavastatin in hepatocytes (No1) | 2 H2O [endoplasmic reticulum] + pitavastatin-lactone [endoplasmic reticulum] + 2.2011e-08 prot_Q15166 [extracellular] => 2 H+ [endoplasmic reticulum] + pitavastatin [endoplasmic reticulum] | several | - | PON3 | -
glucuronidation of pitavastatin in hepatocytes (arm) | 2 UDP-glucuronate + pitavastatin => pmet_PTVSTGLUChc | endoplasmic reticulum | - | UGT1A6 or UGT1A1 or UGT1A4 | -
glucuronidation of pitavastatin in hepatocytes (No1) | 1.9399e-07 prot_P19224 [extracellular] + pmet_PTVSTGLUChc [endoplasmic reticulum] => 2 UDP [endoplasmic reticulum] + pitavastatin-glucuronide [endoplasmic reticulum] | several | - | UGT1A6 | -
glucuronidation of pitavastatin in hepatocytes (No2) | 1.9399e-07 prot_P22309 [extracellular] + pmet_PTVSTGLUChc [endoplasmic reticulum] => 2 UDP [endoplasmic reticulum] + pitavastatin-glucuronide [endoplasmic reticulum] | several | - | UGT1A1 | -
glucuronidation of pitavastatin in hepatocytes (No3) | 1.9399e-07 prot_P22310 [extracellular] + pmet_PTVSTGLUChc [endoplasmic reticulum] => 2 UDP [endoplasmic reticulum] + pitavastatin-glucuronide [endoplasmic reticulum] | several | - | UGT1A4 | -
efflux of pravastatin glucuronide into bile | ATP [cytosol] + H2O [cytosol] + pravastatin glucuronide [cytosol] => ADP [cytosol] + H+ [cytosol] + Pi [cytosol] + pravastatin glucuronide [extracellular] | several | - | ABCG2 | -
exit of pravastatin glucuronide into hepatic vein (reversible) | pravastatin glucuronide [extracellular] => pravastatin glucuronide [cytosol] | several | - | - | -
exit of pravastatin glucuronide into hepatic vein | pravastatin glucuronide [cytosol] => pravastatin glucuronide [extracellular] | several | - | - | -
uptake of simvastatin by enterocytes | simvastatin lactone form [extracellular] => simvastatin lactone form [cytosol] | several | - | - | -
SMVitr | simvastatin lactone form [cytosol] => simvastatin lactone form [endoplasmic reticulum] | several | - | - | -
SMVitr (reversible) | simvastatin lactone form [endoplasmic reticulum] => simvastatin lactone form [cytosol] | several | - | - | -
uptake of simvastatin by enterocytes (reversible) | simvastatin lactone form [cytosol] => simvastatin lactone form [extracellular] | several | - | - | -
conversion of simvastatin pro-drug to active form (No1) | H2O [cytosol] + simvastatin lactone form [cytosol] + 2.2011e-08 prot_Q15166 [extracellular] => H+ [cytosol] + simvastatin dihydroxy acid form [cytosol] | several | - | PON3 | -
formation of 3,5-dihydrodoil simvastatin (arm) | H+ + NADPH + O2 + simvastatin lactone form => pmet_35DSMVhep | endoplasmic reticulum | - | CYP2D6 or CYP3A5 | -
formation of 3,5-dihydrodoil simvastatin (No1) | 2.1786e-05 prot_P10635 [extracellular] + pmet_35DSMVhep [endoplasmic reticulum] => H2O [endoplasmic reticulum] + NADP+ [endoplasmic reticulum] + 3',5'-dihydrodiol-simvastatin-lactone form [endoplasmic reticulum] | several | - | CYP2D6 | -
formation of 3,5-dihydrodoil simvastatin (No2) | 2.1786e-05 prot_P20815 [extracellular] + pmet_35DSMVhep [endoplasmic reticulum] => H2O [endoplasmic reticulum] + NADP+ [endoplasmic reticulum] + 3',5'-dihydrodiol-simvastatin-lactone form [endoplasmic reticulum] | several | - | CYP3A5 | -
oxidation of simvastatin to 6-beta-hydroxy simvastatin (arm) | H+ + NADPH + O2 + simvastatin lactone form => pmet_6HSMVhep | endoplasmic reticulum | - | CYP2D6 or CYP3A5 | -
oxidation of simvastatin to 6-beta-hydroxy simvastatin (No1) | 2.1786e-05 prot_P10635 [extracellular] + pmet_6HSMVhep [endoplasmic reticulum] => H2O [endoplasmic reticulum] + NADP+ [endoplasmic reticulum] + 6'-beta-hydroxy simvastatin lactone [endoplasmic reticulum] | several | - | CYP2D6 | -
6HSMVitr | 6'-beta-hydroxy simvastatin lactone [endoplasmic reticulum] => 6'-beta-hydroxy simvastatin lactone [cytosol] | several | - | - | -
6HSMVitr (reversible) | 6'-beta-hydroxy simvastatin lactone [cytosol] => 6'-beta-hydroxy simvastatin lactone [endoplasmic reticulum] | several | - | - | -
acid catalyzed rearrangement of 6-beta-hydroxy-simvastatin to 3-hydroxy simvastatin (arm) | 6'-beta-hydroxy simvastatin lactone => pmet_3HSMVhep | endoplasmic reticulum | - | CYP2D6 or CYP3A5 | -
acid catalyzed rearrangement of 6-beta-hydroxy-simvastatin to 3-hydroxy simvastatin (No1) | 2.2694e-06 prot_P10635 [extracellular] + pmet_3HSMVhep [endoplasmic reticulum] => 3'-hydroxy-simvastatin-lactone form [endoplasmic reticulum] | several | - | CYP2D6 | -
3HSMVitr | 3'-hydroxy-simvastatin-lactone form [endoplasmic reticulum] => 3'-hydroxy-simvastatin-lactone form [cytosol] | several | - | - | -
3HSMVitr (reversible) | 3'-hydroxy-simvastatin-lactone form [cytosol] => 3'-hydroxy-simvastatin-lactone form [endoplasmic reticulum] | several | - | - | -
conversion of 3-hydroxy simvastatin lactone to acid form (No1) | H2O [cytosol] + 3'-hydroxy-simvastatin-lactone form [cytosol] + 2.2011e-08 prot_Q15166 [extracellular] => H+ [cytosol] + 3'-hydroxy-simvastatin-acid form [cytosol] | several | - | PON3 | -
acid catalyzed rearrangement of 6-beta-hydroxy-simvastatin to 3-hydroxy simvastatin (No2) | 2.2694e-06 prot_P20815 [extracellular] + pmet_3HSMVhep [endoplasmic reticulum] => 3'-hydroxy-simvastatin-lactone form [endoplasmic reticulum] | several | - | CYP3A5 | -
conversion of 6-beta-hydroxy simvastatin lactone to acid form (No1) | H2O [cytosol] + 6'-beta-hydroxy simvastatin lactone [cytosol] + 2.2011e-08 prot_Q15166 [extracellular] => H+ [cytosol] + 6'-beta-hydroxy simvastatin acid [cytosol] | several | - | PON3 | -
oxidation of simvastatin to 6-beta-hydroxy simvastatin (No2) | 2.1786e-05 prot_P20815 [extracellular] + pmet_6HSMVhep [endoplasmic reticulum] => H2O [endoplasmic reticulum] + NADP+ [endoplasmic reticulum] + 6'-beta-hydroxy simvastatin lactone [endoplasmic reticulum] | several | - | CYP3A5 | -
oxidation of simvastatin to 6-exomethylene lactone form (arm) | H+ + NADPH + O2 + simvastatin lactone form => pmet_6MSMVhep | endoplasmic reticulum | - | CYP2D6 or CYP3A5 | -
oxidation of simvastatin to 6-exomethylene lactone form (No1) | 2.1786e-05 prot_P10635 [extracellular] + pmet_6MSMVhep [endoplasmic reticulum] => 2 H2O [endoplasmic reticulum] + NADP+ [endoplasmic reticulum] + 6'-exomethylene-simvastatin-lactone form [endoplasmic reticulum] | several | - | CYP2D6 | -
oxidation of 6-exomethylene simvastatin to 6-beta-hydroxy carboxy simvastatin lactone form (arm) | NADPH + 2 O2 + 6'-exomethylene-simvastatin-lactone form => pmet_6CSMVhep | endoplasmic reticulum | - | CYP2D6 or CYP3A5 | -
oxidation of 6-exomethylene simvastatin to 6-beta-hydroxy carboxy simvastatin lactone form (No1) | 2.1786e-05 prot_P10635 [extracellular] + pmet_6CSMVhep [endoplasmic reticulum] => H2O2 [endoplasmic reticulum] + NADP+ [endoplasmic reticulum] + 6'-beta-carboxy-simvastatin-lactone form [endoplasmic reticulum] | several | - | CYP2D6 | -
6CSMVitr (reversible) | 6'-beta-carboxy-simvastatin-lactone form [endoplasmic reticulum] => 6'-beta-carboxy-simvastatin-lactone form [cytosol] | several | - | - | -
6CSMVitr | 6'-beta-carboxy-simvastatin-lactone form [cytosol] => 6'-beta-carboxy-simvastatin-lactone form [endoplasmic reticulum] | several | - | - | -
conversion of 6-beta-carboxy simvastatin lactone to acid form (No1) | H2O [cytosol] + 6'-beta-carboxy-simvastatin-lactone form [cytosol] + 2.2011e-08 prot_Q15166 [extracellular] => H+ [cytosol] + 6'-beta-carboxy-simvastatin-acid form [cytosol] | several | - | PON3 | -
oxidation of 6-exomethylene simvastatin to 6-beta-hydroxy carboxy simvastatin lactone form (No2) | 2.1786e-05 prot_P20815 [extracellular] + pmet_6CSMVhep [endoplasmic reticulum] => H2O2 [endoplasmic reticulum] + NADP+ [endoplasmic reticulum] + 6'-beta-carboxy-simvastatin-lactone form [endoplasmic reticulum] | several | - | CYP3A5 | -
oxidation of 6-exomethylene simvastatin to 6-beta-hydroxy methyl simvastatin (arm) | H+ + H2O + NADPH + O2 + 6'-exomethylene-simvastatin-lactone form => pmet_6HMSMVhep | endoplasmic reticulum | - | CYP2D6 or CYP3A5 | -
oxidation of 6-exomethylene simvastatin to 6-beta-hydroxy methyl simvastatin (No1) | 2.1786e-05 prot_P10635 [extracellular] + pmet_6HMSMVhep [endoplasmic reticulum] => H2O2 [endoplasmic reticulum] + NADP+ [endoplasmic reticulum] + 6'-beta-hydroxy-methyl-simvastatin-lactone form [endoplasmic reticulum] | several | - | CYP2D6 | -
6HMSMVitr (reversible) | 6'-beta-hydroxy-methyl-simvastatin-lactone form [endoplasmic reticulum] => 6'-beta-hydroxy-methyl-simvastatin-lactone form [cytosol] | several | - | - | -
6HMSMVitr | 6'-beta-hydroxy-methyl-simvastatin-lactone form [cytosol] => 6'-beta-hydroxy-methyl-simvastatin-lactone form [endoplasmic reticulum] | several | - | - | -
conversion of 6-beta-hydroxy-methyl simvastatin lactone to acid form (No1) | H2O [cytosol] + 6'-beta-hydroxy-methyl-simvastatin-lactone form [cytosol] + 2.2011e-08 prot_Q15166 [extracellular] => H+ [cytosol] + 6'-beta-hydroxy-methyl-simvastatin-acid form [cytosol] | several | - | PON3 | -
oxidation of 6-exomethylene simvastatin to 6-beta-hydroxy methyl simvastatin (No2) | 2.1786e-05 prot_P20815 [extracellular] + pmet_6HMSMVhep [endoplasmic reticulum] => H2O2 [endoplasmic reticulum] + NADP+ [endoplasmic reticulum] + 6'-beta-hydroxy-methyl-simvastatin-lactone form [endoplasmic reticulum] | several | - | CYP3A5 | -
oxidation of simvastatin to 6-exomethylene lactone form (No2) | 2.1786e-05 prot_P20815 [extracellular] + pmet_6MSMVhep [endoplasmic reticulum] => 2 H2O [endoplasmic reticulum] + NADP+ [endoplasmic reticulum] + 6'-exomethylene-simvastatin-lactone form [endoplasmic reticulum] | several | - | CYP3A5 | -
uptake of tacrolimus by enterocytes | Tacrolimus [extracellular] => Tacrolimus [cytosol] | several | - | - | -
TACRitr | Tacrolimus [cytosol] => Tacrolimus [endoplasmic reticulum] | several | - | - | -
TACRitr (reversible) | Tacrolimus [endoplasmic reticulum] => Tacrolimus [cytosol] | several | - | - | -
uptake of tacrolimus by enterocytes (reversible) | Tacrolimus [cytosol] => Tacrolimus [extracellular] | several | - | - | -
oxidation of tacrolimus in hepatocytes (No1) | H+ [endoplasmic reticulum] + NADPH [endoplasmic reticulum] + O2 [endoplasmic reticulum] + Tacrolimus [endoplasmic reticulum] + 2.1786e-05 prot_P20815 [extracellular] => H2O [endoplasmic reticulum] + NADP+ [endoplasmic reticulum] + 12-HT or M-VI, 12-hydroxy tacrolimus [endoplasmic reticulum] | several | - | CYP3A5 | -
efflux of triol metabolite of pravastatin into bile | ATP [cytosol] + H2O [cytosol] + triol metabolite of pravastatin [cytosol] => ADP [cytosol] + H+ [cytosol] + Pi [cytosol] + triol metabolite of pravastatin [extracellular] | several | - | ABCG2 | -
exit of triol metabolite of pravastatin into hepatic vein (reversible) | triol metabolite of pravastatin [extracellular] => triol metabolite of pravastatin [cytosol] | several | - | - | -
exit of triol metabolite of pravastatin into hepatic vein | triol metabolite of pravastatin [cytosol] => triol metabolite of pravastatin [extracellular] | several | - | - | -
beta-glucuronidase of cerivastatin-M1-glucuronide to M1 form (No1) | H2O [endoplasmic reticulum] + cerivastatin-M1-glucuronide [endoplasmic reticulum] + 1.0064e-06 prot_P08236 [extracellular] => glucuronate [endoplasmic reticulum] + cerivastatin-M1 [endoplasmic reticulum] | several | - | GUSB | -
glucuronidation of cerivastatin-M1 (No1) | UDP-glucuronate [endoplasmic reticulum] + cerivastatin-M1 [endoplasmic reticulum] + 1.9399e-07 prot_P22309 [extracellular] => H+ [endoplasmic reticulum] + UDP [endoplasmic reticulum] + cerivastatin-M1-glucuronide [endoplasmic reticulum] | several | - | UGT1A1 | -
beta-glucuronidase of cerivastatin-M23-glucuronide to M23 form (No1) | H2O [endoplasmic reticulum] + cerivastatin-M23-glucuronide [endoplasmic reticulum] + 1.0064e-06 prot_P08236 [extracellular] => glucuronate [endoplasmic reticulum] + cerivastatin-M23 [endoplasmic reticulum] | several | - | GUSB | -
glucuronidation of cerivastatin-M23 (No1) | UDP-glucuronate [endoplasmic reticulum] + cerivastatin-M23 [endoplasmic reticulum] + 1.9399e-07 prot_P22309 [extracellular] => H+ [endoplasmic reticulum] + UDP [endoplasmic reticulum] + cerivastatin-M23-glucuronide [endoplasmic reticulum] | several | - | UGT1A1 | -
beta-glucuronidation of simvastatin-acyl-glucuronide to simvastatin dihydroxy acid form (No1) | H2O [endoplasmic reticulum] + simvastatin-acyl-glucuronide [endoplasmic reticulum] + 1.0064e-06 prot_P08236 [extracellular] => glucuronate [endoplasmic reticulum] + H+ [endoplasmic reticulum] + simvastatin dihydroxy acid form [endoplasmic reticulum] | several | - | GUSB | -
glucuronidation of the open acid form of simvastatin (No1) | UDP-glucuronate [endoplasmic reticulum] + simvastatin dihydroxy acid form [endoplasmic reticulum] + 1.9399e-07 prot_P22309 [extracellular] => UDP [endoplasmic reticulum] + simvastatin-acyl-glucuronide [endoplasmic reticulum] | several | - | UGT1A1 | -